Path2Models BMID000000141907: Carbon fixation in photosynthetic organisms
Organism: Caldilinea aerophila (strain DSM 14535 / JCM 11387 / NBRC 104270 / STL-6-O1)
21 reactions and 23 genes.
The model assigns no subsystems; reactions are grouped by the KEGG pathway of their KEGG reaction, so a group may be only a fragment of its pathway. Arrows are two-way because the pipeline did not curate directions.

1. D-fructose-1,6-bisphosphate D-glyceraldehyde-3-phosphate-lyase (glycerone-phosphate-forming), EC 4.1.2.13
   D-fructofuranose 1,6-bisphosphate(4-) ⇌ D-glyceraldehyde 3-phosphate + glycerone phosphate  (intracellular)
   Genes: CLDAP_13630 or CLDAP_34980

2. D-glyceraldehyde-3-phosphate:NAD+ oxidoreductase (phosphorylating), EC 1.2.1.12, 1.2.1.13, 1.2.1.59
   H(+) + NADH(2-) + 3-phosphonato-D-glyceroyl phosphate(4-) ⇌ D-glyceraldehyde 3-phosphate + NAD(+) + phosphate  (intracellular)
   Genes: CLDAP_03680

3. D-glyceraldehyde-3-phosphate aldose-ketose-isomerase, EC 5.3.1.1
   glycerone phosphate ⇌ D-glyceraldehyde 3-phosphate  (intracellular)
   Genes: CLDAP_03710

4. Sedoheptulose-7-phosphate:D-glyceraldehyde-3-phosphate glycolaldehyde transferase, EC 2.2.1.1
   sedoheptulose 7-phosphate(2-) + D-glyceraldehyde 3-phosphate ⇌ D-xylulose 5-phosphate(2-) + D-ribose 5-phosphate  (intracellular)
   Genes: CLDAP_21300

5. D-ribose-5-phosphate aldose-ketose-isomerase, EC 5.3.1.20, 5.3.1.6
   D-ribulose 5-phosphate(2-) ⇌ D-ribose 5-phosphate  (intracellular)
   Genes: CLDAP_04920 or CLDAP_24840

6. D-Ribulose-5-phosphate 3-epimerase, EC 5.1.3.1
   D-xylulose 5-phosphate(2-) ⇌ D-ribulose 5-phosphate(2-)  (intracellular)
   Genes: CLDAP_41160

7. D-Fructose 6-phosphate:D-glyceraldehyde-3-phosphate glycolaldehyde transferase, EC 2.2.1.1
   D-xylulose 5-phosphate(2-) + D-erythrose 4-phosphate(2-) ⇌ D-glyceraldehyde 3-phosphate + beta-D-fructofuranose 6-phosphate(2-)  (intracellular)
   Genes: CLDAP_21300

8. D-glyceraldehyde-3-phosphate:NADP+ oxidoreductase (phosphorylating), EC 1.2.1.13, 1.2.1.59
   H(+) + 3-phosphonato-D-glyceroyl phosphate(4-) + NADPH ⇌ NADP(+) + D-glyceraldehyde 3-phosphate + phosphate  (intracellular)
   Genes: CLDAP_03680

9. (S)-Malate:NADP+ oxidoreductase(oxaloacetate-decarboxylating), EC 1.1.1.38, 1.1.1.39, 1.1.1.40, 4.1.1.3
   CO(2) + pyruvate + NADPH ⇌ NADP(+) + (S)-malate  (intracellular)
   Genes: CLDAP_14400

10. (S)-malate:NAD+ oxidoreductase, EC 1.1.1.299, 1.1.1.37, 1.1.1.38
   H(+) + NADH(2-) + oxaloacetate ⇌ NAD(+) + (S)-malate  (intracellular)
   Genes: CLDAP_38950

11. (S)-malate:NAD+ oxidoreductase (decarboxylating), EC 1.1.1.38, 1.1.1.39, 1.1.1.40, 4.1.1.3
   NAD(+) + (S)-malate ⇌ NADH(2-) + CO(2) + pyruvate  (intracellular)
   Genes: CLDAP_14400

12. ATP:oxaloacetate carboxy-lyase (transphosphorylating;phosphoenolpyruvate-forming), EC 4.1.1.49
   CO(2) + ADP + phosphoenolpyruvate ⇌ ATP + oxaloacetate  (intracellular)
   Genes: CLDAP_21030 or CLDAP_06210 or CLDAP_31290

13. L-Aspartate:2-oxoglutarate aminotransferase, EC 2.6.1.1
   oxaloacetate + L-glutamate ⇌ 2-oxoglutarate + L-aspartate(1-)  (intracellular)
   Genes: CLDAP_09290

14. L-Alanine:2-oxoglutarate aminotransferase, EC 2.6.1.2
   pyruvate + L-glutamate ⇌ 2-oxoglutarate + L-alanine zwitterion  (intracellular)
   Genes: CLDAP_00110 or CLDAP_09290

15. phosphate:oxaloacetate carboxy-lyase (adding phosphate;phosphoenolpyruvate-forming), EC 4.1.1.31
   H(+) + oxaloacetate + phosphate ⇌ CO(2) + H2O + phosphoenolpyruvate  (intracellular)
   Genes: CLDAP_31290 or CLDAP_06210 or CLDAP_21030

16. 3-phospho-D-glycerate carboxy-lyase (dimerizing; D-ribulose-1,5-bisphosphate-forming), EC 4.1.1.39
   2 H(+) + 2 3-phospho-D-glycerate ⇌ D-ribulose 1,5-bisphosphate(4-) + CO(2) + H2O  (intracellular)
   Genes: CLDAP_27010

17. ATP:pyruvate,phosphate phosphotransferase, EC 2.7.9.1
   pyruvate + ATP + phosphate ⇌ H(+) + diphosphate(3-) + AMP + phosphoenolpyruvate  (intracellular)
   Genes: CLDAP_28400

18. (S)-malate:NADP+ oxidoreductase, EC 1.1.1.299, 1.1.1.82
   H(+) + oxaloacetate + NADPH ⇌ NADP(+) + (S)-malate  (intracellular)
   Genes: CLDAP_38950

19. D-Fructose-1,6-bisphosphate 1-phosphohydrolase, EC 3.1.3.11
   H2O + D-fructofuranose 1,6-bisphosphate(4-) ⇌ beta-D-fructofuranose 6-phosphate(2-) + phosphate  (intracellular)
   Genes: CLDAP_16500 or CLDAP_30440 or CLDAP_31850 or CLDAP_31870 or CLDAP_35110

20. Sedoheptulose 1,7-bisphosphate D-glyceraldehyde-3-phosphate-lyase, EC 4.1.2.-, 4.1.2.13
   D-erythrose 4-phosphate(2-) + glycerone phosphate ⇌ sedoheptulose 1,7-bisphosphate(4-)  (intracellular)
   Genes: CLDAP_13630 or CLDAP_34980

21. ATP:3-phospho-D-glycerate 1-phosphotransferase, EC 2.7.2.3
   3-phosphonato-D-glyceroyl phosphate(4-) + ADP ⇌ 3-phospho-D-glycerate + ATP  (intracellular)
   Genes: CLDAP_03690